One subsystem of Path2Models BMID000000141060, a genome-scale metabolic model of Burkholderia pseudomallei (strain 668): 2 reactions and 1 gene.
The model assigns no subsystems; reactions are grouped by the KEGG pathway of their KEGG reaction, so a group may be only a fragment of its pathway. Arrows are two-way because the pipeline did not curate directions.

- Geranyl diphosphate + H2O <-> diphosphate(3-) + (S)-linalool in the intracellular. geranyl-diphosphate diphosphate-lyase [(3S)-linalool-forming] (EC 4.2.3.-, 4.2.3.25), no gene assigned. KEGG R07631.
- Geranyl diphosphate + H2O <-> diphosphate(3-) + (R)-linalool in the intracellular. geranyl-diphosphate diphosphate-lyase [(3R)-linalool-forming] (EC 4.2.3.26), encoded by MetaCyc_GJ9C_5668_MONOMER. KEGG R07632.

Subsystem: Monoterpenoid biosynthesis